Vitamin B12 metabolism in an organism or community that the file does not name
Subsystem of Sporosarcina_sp_MAG_01_testmultiplegenomes (TheMEMOLab/SalmonMicrobialGenomeAtlas_SMGA), a genome-scale metabolic model of an organism or community that the file does not name. It holds 12 reactions and 9 genes.

1. Cobinamide adenyltransferase, EC 2.5.1.17
   ATP + Cobinamide + proton <=> Adenosyl cobinamide + triphosphate(5-)  (cytosol)
   Genes: Sporosarcina_sp._MAG_01__testmultiplegenomes.RAST.CDS.2721 or Sporosarcina_sp._MAG_01__testmultiplegenomes.RAST.CDS.2763

2. Adenosyl cobinamide kinase, EC 2.7.1.156
   Adenosyl cobinamide + ATP => Adenosyl cobinamide phosphate + ADP + proton  (cytosol)
   Genes: Sporosarcina_sp._MAG_01__testmultiplegenomes.RAST.CDS.2758

3. Adenosyl cobinamide phosphate guanyltransferase, EC 2.7.7.62
   Adenosyl cobinamide phosphate + GTP + proton => Adenosine-GDP-cobinamide + Diphosphate  (cytosol)
   Genes: Sporosarcina_sp._MAG_01__testmultiplegenomes.RAST.CDS.2758

4. Adenosylcobalamin 5-phosphate synthase, EC 2.7.8.26
   Adenosine-GDP-cobinamide + N1-(alpha-D-ribosyl)-5,6-dimethylbenzimidazole => Adenosylcobalamin + GMP + proton  (cytosol)
   Genes: Sporosarcina_sp._MAG_01__testmultiplegenomes.RAST.CDS.2760 or Sporosarcina_sp._MAG_01__testmultiplegenomes.RAST.CDS.2760

5. cob(I)alamin adenosyltransferase, EC 2.5.1.17
   ATP + Cob(I)alamin + proton <=> Adenosylcobalamin + triphosphate(5-)  (cytosol)
   Genes: Sporosarcina_sp._MAG_01__testmultiplegenomes.RAST.CDS.2763 or Sporosarcina_sp._MAG_01__testmultiplegenomes.RAST.CDS.2721

6. Adenosyl cobinamide kinase (GTP)
   Adenosyl cobinamide + GTP => Adenosyl cobinamide phosphate + GDP + proton  (cytosol)
   Genes: Sporosarcina_sp._MAG_01__testmultiplegenomes.RAST.CDS.2758

7. cob(I)yrinic acid a,c-diamide adenosyltransferase, EC 2.5.1.17
   ATP + Cob(I)yrinate a,c diamide + proton => Adenosyl cobyrinate diamide + triphosphate(5-)  (cytosol)
   Genes: Sporosarcina_sp._MAG_01__testmultiplegenomes.RAST.CDS.2721 or Sporosarcina_sp._MAG_01__testmultiplegenomes.RAST.CDS.2763

8. adenosylcobyric acid synthase (glutamine-hydrolysing), EC 6.3.5.10
   Adenosyl cobyrinate diamide + 4 ATP + 4 L-glutamine + 4 Water => adenosyl-cobyric acid + 4 ADP + 4 L-glutamate + 4 proton + 4 hydrogenphosphate  (cytosol)
   Genes: Sporosarcina_sp._MAG_01__testmultiplegenomes.RAST.CDS.2759

9. adenosylcobinamide-phosphate synthase, EC 6.3.1.10
   adenosyl-cobyric acid + 1-Aminopropan-2-ol + ATP => Adenosyl cobinamide + ADP + proton + hydrogenphosphate  (cytosol)
   Genes: Sporosarcina_sp._MAG_01__testmultiplegenomes.RAST.CDS.2756 or Sporosarcina_sp._MAG_01__testmultiplegenomes.RAST.CDS.329

10. adenosylcobinamide-phosphate synthase, EC 6.3.1.10
   adenosyl-cobyric acid + D-1-Aminopropan-2-ol O-phosphate + ATP => Adenosyl cobinamide phosphate + ADP + proton + hydrogenphosphate  (cytosol)
   Genes: Sporosarcina_sp._MAG_01__testmultiplegenomes.RAST.CDS.329 or Sporosarcina_sp._MAG_01__testmultiplegenomes.RAST.CDS.2756

11. alpha-ribazole 5-phosphate phosphatase, EC 3.1.3.73
   N1-(5-Phospho-alpha-D-ribosyl)-5,6-dimethylbenzimidazole + Water => hydrogenphosphate + N1-(alpha-D-ribosyl)-5,6-dimethylbenzimidazole  (cytosol)
   Genes: Sporosarcina_sp._MAG_01__testmultiplegenomes.RAST.CDS.2761

12. threonine-phosphate decarboxylase
   proton + L-Threonine O-3-phosphate => D-1-Aminopropan-2-ol O-phosphate + Carbon dioxide  (cytosol)
   Genes: Sporosarcina_sp._MAG_01__testmultiplegenomes.RAST.CDS.2757